D-fructuronate degradation in an organism or community that the file does not name
Subsystem of akk_GCF_026072915.1 (Zhangjyfree/fast-mic-manuscript), a genome-scale metabolic model of an organism or community that the file does not name. It holds 3 reactions and 4 genes.

1. D-Mannonate:NAD+ 5-oxidoreductase (rxn01775_c0), EC 1.1.1.57
   NAD + D-Mannonate ⇌ H+ + NADH + D-Fructuronate  (cytosol)
   Genes: NZ_AP025943_1_1883

2. D-mannonate hydro-lyase (rxn03885_c0), EC 4.2.1.8
   D-Mannonate → H2O + 2-keto-3-deoxygluconate  (cytosol)
   Genes: NZ_AP025943_1_1978

3. D-4-Hydroxy-2-oxoglutarate glyoxylate-lyase (rxn15044_c0), EC 4.1.1.112
   (2R)-2-hydroxy-4-oxopentanedioate ⇌ Pyruvate + Glyoxalate  (cytosol)
   Genes: NZ_AP025943_1_1727 or NZ_AP025943_1_1982

Genes: NZ_AP025943_1_1883, NZ_AP025943_1_1978, NZ_AP025943_1_1727, NZ_AP025943_1_1982